# Ribosome - Rhodococcus sp. DMU1
KEGG pathway rhdm03010
Organism: Rhodococcus sp. DMU1 (Prokaryotes > Bacteria > Actinomycetota > Rhodococcus)
Derived from the reference map by orthology, which does not show that the pathway is active here.
Only part of this genome's gene assignments is listed here.
Class: Genetic Information Processing > Translation

Genes:
rplJ (HFP48_19515): large subunit ribosomal protein L10 [K02864]
rplK (HFP48_19525): large subunit ribosomal protein L11 [K02867]
rplM (HFP48_18570): 50S ribosomal protein L13 [K02871]
rplN (HFP48_18745): large subunit ribosomal protein L14 [K02874]
rplO (HFP48_18700): large subunit ribosomal protein L15 [K02876]
rplP (HFP48_18760): large subunit ribosomal protein L16 [K02878]
rplR (HFP48_18715): large subunit ribosomal protein L18 [K02881]
rplT (HFP48_14865): large subunit ribosomal protein L20 [K02887]
rplU (HFP48_11660): large subunit ribosomal protein L21 [K02888]
rplW (HFP48_18785): large subunit ribosomal protein L23 [K02892]
rplX (HFP48_18740): large subunit ribosomal protein L24 [K02895]
rpmA (HFP48_11665): large subunit ribosomal protein L27 [K02899]
HFP48_11740: 50S ribosomal protein L28 [K02902]
rpmD (HFP48_18705): large subunit ribosomal protein L30 [K02907]
rpmG (HFP48_07640): large subunit ribosomal protein L33 [K02913]
rpmG (HFP48_19555): large subunit ribosomal protein L33 [K02913]
rpmH (HFP48_28030): large subunit ribosomal protein L34 [K02914]
rpmJ (HFP48_18670): large subunit ribosomal protein L36 [K02919]
rplE (HFP48_18735): large subunit ribosomal protein L5 [K02931]
rplL (HFP48_19510): large subunit ribosomal protein L7/L12 [K02935]
rplI (HFP48_27090): large subunit ribosomal protein L9 [K02939]
rpsA (HFP48_15130): small subunit ribosomal protein S1 [K02945]
rpsM (HFP48_18665): small subunit ribosomal protein S13 [K02952]
rpsP (HFP48_11930): small subunit ribosomal protein S16 [K02959]
rpsQ (HFP48_18750): small subunit ribosomal protein S17 [K02961]
rpsS (HFP48_18775): small subunit ribosomal protein S19 [K02965]
rpsB (HFP48_12030): small subunit ribosomal protein S2 [K02967]
rpsC (HFP48_18765): small subunit ribosomal protein S3 [K02982]
rpsD (HFP48_18655): small subunit ribosomal protein S4 [K02986]
rpsE (HFP48_18710): small subunit ribosomal protein S5 [K02988]
rpsF (HFP48_27105): small subunit ribosomal protein S6 [K02990]
rpsG (HFP48_19295): small subunit ribosomal protein S7 [K02992]
rpsH (HFP48_18725): small subunit ribosomal protein S8 [K02994]
rpsI (HFP48_18565): small subunit ribosomal protein S9 [K02996]
